One subsystem of HOT1A3_Union_nogap_model_SEED_model (wosnat/HOT1A3-model), a genome-scale metabolic model of an organism or community that the file does not name: 17 reactions and 23 genes.
The model file names no subsystems; reactions are grouped by the subsystem or pathway that their identifiers have in BiGG, VMH, KEGG or MetaCyc, so a group may be only a fragment of its pathway.

reaction | equation | compartment | EC | gene rule | PMID
phosphoenolpyruvate D arabinose 5 phosphate C 1 carboxyvinyltransferase phosphate hydrolysing 2 carboxy 2 oxoethyl forming | H2O + Phosphoenolpyruvate + D-Arabinose5-phosphate -> Phosphate + 3-Deoxy-D-manno-octulosonate8-phosphate | cytosol_0 | 2.5.1.55, 4.1.2.16 | ACZ81_RS07350 | -
3-Deoxy-D-manno-octulosonate-8-phosphate 8-phosphohydrolase | H2O + 3-Deoxy-D-manno-octulosonate8-phosphate -> Phosphate + KDO | cytosol_0 | 3.1.3.45 | ACZ81_RS03750 | -
CTP:3-deoxy-D-manno-octulosonate cytidylyltransferase | CTP + KDO -> PPi + H+ + CMP-KDO | cytosol_0 | 2.7.7.38 | ACZ81_RS04855 or ACZ81_RS09705 | -
CMP 3 deoxy D manno oct 2 ulosonate KDO lipid IVA 3 deoxy D manno oct 2 ulosonate transferase | CMP-KDO + KDO-lipid IV(A) <-> CMP + H+ + kdo2-lipid iva | cytosol_0 | 2.4.99.13 | ACZ81_RS01715 | -
Endotoxin Synthesis (lauroyl transferase) | kdo2-lipid iva + Dodecanoyl-ACP -> Lauroyl-KDO2-lipid IV(A) + ACP | cytosol_0 | 2.3.1.-, 2.3.1.241 | ACZ81_RS05380 or ACZ81_RS04785 or ACZ81_RS13790 or ACZ81_RS13925 or ACZ81_RS10455 or ACZ81_RS05590 | -
Endotoxin Synthesis (myristoyl transferase) | Lauroyl-KDO2-lipid IV(A) + Myristoyl-ACP -> kdo2-lipid a + ACP | cytosol_0 | 2.3.1.- | ACZ81_RS05380 or ACZ81_RS13790 or ACZ81_RS04785 or ACZ81_RS13925 or ACZ81_RS10455 or ACZ81_RS05590 | -
CMP 3 deoxy D manno oct 2 ulosonate lipid IVA 3 deoxy D manno oct 2 ulosonate transferase | CMP-KDO + Lipid IV(A) <-> CMP + H+ + KDO-lipid IV(A) | cytosol_0 | 2.4.99.12 | ACZ81_RS01715 | -
ATP KDO lipid IVA 3 deoxy alpha D manno oct 2 ulopyranose 4 phosphotransferase | ATP + KDO-lipid IV(A) -> ADP + H+ + 4-O-Phospho-alpha-Kdo-(2->6)-lipid IVA | cytosol_0 | 2.7.1.166 | ACZ81_RS00290 | -
ATP D glycero beta D manno heptose 1 phosphate adenylyltransferase | ATP + D-Glycero-D-manno-heptose1-phosphate -> PPi + ADP-D-glycero-D-manno-heptose | cytosol_0 | 2.7.7.70 | ACZ81_RS00970 | -
D glycero beta D manno heptose 7 phosphate aldose ketose isomerase | Sedoheptulose7-phosphate <-> D-Glycero-D-manno-heptose7-phosphate | cytosol_0 | 5.3.1.28 | ACZ81_RS15235 | -
3 Hydroxytetradecanoly acyl carrier protein UDP N acetyl glucosamine 3 O 3 hydroxytetradecanoyltransferase | UDP-N-acetylglucosamine + H+ + HMA -> UDP-3-O-(beta-hydroxymyristoyl)-N-acetylglucosamine + ACP | cytosol_0 | 2.3.1.129 | ACZ81_RS04885 or ACZ81_RS08570 or ACZ81_RS05120 | -
UDP 3 O 3R 3 hydroxymyristoyl N acetylglucosamine amidohydrolase | H2O + UDP-3-O-(beta-hydroxymyristoyl)-N-acetylglucosamine <-> Acetate + UDP-3-O-(beta-hydroxymyristoyl)-D-glucosamine | cytosol_0 | 3.5.1.108 | ACZ81_RS14735 | -
3R 3 hydroxymyristoyl acyl carrier protein UDP 3 O 3R 3 hydroxymyristoyl alpha D glucosamine N acetyltransferase | UDP-3-O-(beta-hydroxymyristoyl)-D-glucosamine + HMA -> UDP-2,3-bis(3-hydroxytetradecanoyl)glucosamine + ACP | cytosol_0 | 2.3.1.191 | ACZ81_RS13055 | -
UDP 2 3 bis3 hydroxytetradecanoylglucosamine 2 3 bis 3 hydroxytetradecanoyl alpha D glucosaminyl 1 phosphate 2 3 bis3 hydroxytetradecanoyl glucosaminyltransferase | UDP-2,3-bis(3-hydroxytetradecanoyl)glucosamine + Lipid X <-> UDP + Lipid A disaccharide | cytosol_0 | 2.4.1.182 | ACZ81_RS04890 | -
ATP 2 3 2 3 tetrakis3 hydroxytetradecanoyl D glucosaminyl beta D 1 6 glucosaminyl alpha phosphate 4 O phosphotransferase | ATP + Lipid A disaccharide -> ADP + H+ + Lipid IV(A) | cytosol_0 | 2.7.1.130 | ACZ81_RS09695 | -
UDP 2 3 bis3R 3 hydroxymyristoyl alpha D glucosamine 2 3 bis3R 3 hydroxymyristoyl beta D glucosaminyl 1 phosphate phosphohydrolase | H2O + UDP-2,3-bis(3-hydroxytetradecanoyl)glucosamine -> 2 H+ + UMP + Lipid X | cytosol_0 | 3.6.1.54 | ACZ81_RS13300 or ACZ81_RS12180 | -
D-glycero-alpha-D-manno-heptose 7-phosphate aldose-ketose-isomerase | Sedoheptulose7-phosphate <-> (5R)-5-[(1R)-1-hydroxy-2-(phosphonatooxy)ethyl]-alpha-D-lyxopyranose | cytosol_0 | 5.3.1.28 | ACZ81_RS15235 | -

Genes: ACZ81_RS09695, ACZ81_RS07350, ACZ81_RS03750, ACZ81_RS04890, ACZ81_RS05380, ACZ81_RS13790, ACZ81_RS04785, ACZ81_RS13925, ACZ81_RS10455, ACZ81_RS05590, ACZ81_RS00970, ACZ81_RS13055, ACZ81_RS15235, ACZ81_RS14735, ACZ81_RS04855, ACZ81_RS09705, ACZ81_RS01715, ACZ81_RS04885, ACZ81_RS08570, ACZ81_RS05120, ACZ81_RS13300, ACZ81_RS12180, ACZ81_RS00290

Subsystem: Lipopolysaccharide biosynthesis